Quek2008 - Genome-scale metabolic network of Mus musculus (ankueken/concordant_complexes): Ethylbenzene degradation
Organism: an organism or community that the file does not name
3 reactions.
The model file names no subsystems; reactions are grouped by the subsystem or pathway that their identifiers have in BiGG, VMH, KEGG or MetaCyc, so a group may be only a fragment of its pathway.

1. rxn11652 (R05352)
   1-Phenylethanol => 2 H+ + 2 e- + (S)-1-Phenylethanol  (cytosol)

2. rxn03796 (R05506)
   Benzoyl acetyl-CoA => Acetyl-CoA + S-Benzoate coenzyme A  (cytosol)

3. rxn03796 (R05506_mt)
   CoA_mt + Benzoyl acetyl-CoA_mt => Acetyl-CoA_mt + S-Benzoate coenzyme A_mt  (mitochondria)